One subsystem of Lactobacillus casei strain AMBR2 (Tjmoutinho/Lactobacillus), a genome-scale metabolic model of Lacticaseibacillus casei: 4 reactions and 2 genes.
The model file names no subsystems; reactions are grouped by the subsystem or pathway that their identifiers have in BiGG, VMH, KEGG or MetaCyc, so a group may be only a fragment of its pathway.

reaction | equation | compartment | EC | gene rule | PMID
rxn04779 | H2O + H+ + Cyromazine <=> NH3 + N-Cyclopropylammeline | cytosol | 3.5.4.- | 1582__SBML_DOTeSBML_DOT__peg_._2070 | -
rxn04780 | H2O + H+ + N-Cyclopropylammeline <=> NH3 + N-Cyclopropylammelide | cytosol | 3.5.4.- | 1582__SBML_DOTeSBML_DOT__peg_._2070 | -
rxn04781 | H2O + H+ + N-Cyclopropylammelide <=> Cyanuric acid + Cyclopropylamine | cytosol | 3.5.4.- | 1582__SBML_DOTeSBML_DOT__peg_._2070 | -
biuret amidohydrolase | H2O + Biuret <=> NH3 + Allophanate | cytosol | 3.5.1.84 | 1582__SBML_DOTeSBML_DOT__peg_._596 | -

Genes: 1582__SBML_DOTeSBML_DOT__peg_._2070, 1582__SBML_DOTeSBML_DOT__peg_._596

Subsystem: Atrazine degradation